Glycerophospholipid metabolism in Helicobacter cinaedi CCUG 18818 (part 1 of 2)
Subsystem of AGORA 1.03 Helicobacter cinaedi CCUG 18818, a genome-scale metabolic model of Helicobacter cinaedi CCUG 18818. It holds 216 reactions and 15 genes.

1. S-adenosylhomocysteine nucleosidase (AHCYSNS), EC 3.2.2.9
   S-Adenosyl-L-homocysteine + H2O => Adenine + S-Ribosyl-L-homocysteine  (cytosol)

2. 14-methyl-hexa-decanoyl-ACP[acyl-carrier-protein] transferase (AIHPDCOATA)
   14-methyl-hexa-decanoyl-ACP + CoA <=> acyl carrier protein + fa12coa,Anteiso-C17:0 CoA Anteisoheptadecanoyl-CoA  (cytosol)
   Genes: 537971.5.peg.105

3. 2-methylbutanoyl-CoA[acyl-carrier-protein] transferase (2MBCOATA)
   2-methylbutanoyl-CoA(4-) + acyl carrier protein <=> 2-methylbutanoyl-ACP,2-methylbutyryl-ACP + CoA  (cytosol)
   Genes: 537971.5.peg.105

4. 12-methyl-tetra-decanoyl-ACP[acyl-carrier-protein] transferase (AIPDCOATA)
   12-methyl-tetra-decanoyl-ACP + CoA <=> acyl carrier protein + fa4coa,Anteiso-C15:0 CoA Anteisopentadecanoyl-CoA  (cytosol)
   Genes: 537971.5.peg.105

5. 2-methylpropionyl-CoA[acyl-carrier-protein] transferase (IBCOATA)
   acyl carrier protein + isobutyryl-CoA(4-) <=> 2-methylpropionyl-ACP,isobutyryl-ACP + CoA  (cytosol)
   Genes: 537971.5.peg.105

6. 14-methyl-pentadecanoyl-ACP[acyl-carrier-protein] transferase (IHDCOATA)
   14-methyl-pentadecanoyl-ACP + CoA <=> acyl carrier protein + fa6coa,Iso-C16:0 CoA Isohexadecanoyl-CoA  (cytosol)
   Genes: 537971.5.peg.105

7. 15-methyl-hexa-decanoyl-ACP[acyl-carrier-protein] transferase (IHPDCOATA)
   15-methyl-hexa-decanoyl-ACP + CoA <=> acyl carrier protein + fa11coa, Iso-C17:0 CoA Isoheptadecanoyl-CoA  (cytosol)
   Genes: 537971.5.peg.105

8. 13-methyl-tetra-decanoyl-ACP[acyl-carrier-protein] transferase (IPDCOATA)
   13-methyl-tetra-decanoyl-ACP + CoA <=> acyl carrier protein + fa3coa,Iso-C15:0 CoA Isopentadecanoyl-CoA  (cytosol)
   Genes: 537971.5.peg.105

9. 12-methyl-tridecanoyl-ACP[acyl-carrier-protein] transferase (ITDCOATA)
   12-methyl-tridecanoyl-ACP + CoA <=> acyl carrier protein + fa1coa,Iso-C14:0 CoA Isotetradecanoyl-CoA  (cytosol)
   Genes: 537971.5.peg.105

10. 3-methylbutanoyl-CoA[acyl-carrier-protein] transferase (IVCOATA)
   acyl carrier protein + Isovaleryl-CoA <=> 3-methylbutanoyl-ACP,isovaleryl-ACP + CoA  (cytosol)
   Genes: 537971.5.peg.105

11. hexadecanoyl-ACP[acyl-carrier-protein] transferase (PMTCOATA)
   CoA + Palmitoyl-ACP (n-C16:0ACP) <=> acyl carrier protein + Palmitoyl-CoA (n-C16:0CoA)  (cytosol)
   Genes: 537971.5.peg.105

12. stearyl-ACP[acyl-carrier-protein] transferase (STCOATA)
   CoA + Octadecanoyl-ACP (n-C18:0ACP) <=> acyl carrier protein + Stearoyl-CoA (n-C18:0CoA)  (cytosol)
   Genes: 537971.5.peg.105

13. tetradecanoyl-ACP[acyl-carrier-protein] transferase (TDCOATA)
   CoA + Myristoyl-ACP (n-C14:0ACP) <=> acyl carrier protein + Tetradecanoyl-CoA (n-C14:0CoA)  (cytosol)
   Genes: 537971.5.peg.105

14. myristoyl-1-acylglycerol-3-phosphate O-acyltransferase (ACOAAGPAT140)
   1-tetradecanoyl-sn-glycerol 3-phosphate + Tetradecanoyl-CoA (n-C14:0CoA) => CoA + 1,2-ditetradecanoyl-sn-glycerol 3-phosphate  (cytosol)
   Genes: 537971.5.peg.1424

15. CDP-diacylglycerol synthetase (n-C14:0) (DASYN140), EC 2.7.7.41
   CTP + H+ + 1,2-ditetradecanoyl-sn-glycerol 3-phosphate => CDP-1,2-ditetradecanoylglycerol + Diphosphate  (cytosol)
   Genes: 537971.5.peg.666

16. Phosphatidylglycerol synthase (n-C14:0) (PGSA140)
   CDP-1,2-ditetradecanoylglycerol + Glycerol 3-phosphate => CMP + H+ + Phosphatidylglycerophosphate (ditetradecanoyl, n-C14:0)  (cytosol)
   Genes: 537971.5.peg.1663

17. phosphatidylglycerol phosphate phosphatase (n-C14:0) (PGPP140)
   H2O + Phosphatidylglycerophosphate (ditetradecanoyl, n-C14:0) => Phosphatidylglycerol (ditetradecanoyl, n-C14:0) + phosphate  (cytosol)
   Genes: 537971.5.peg.619

18. myristoyl-cardiolipin synthase (CLPNS140)
   2 Phosphatidylglycerol (ditetradecanoyl, n-C14:0) <=> cardiolipin (tetratetradecanoyl, n-C14:0) + Glycerol  (cytosol)
   Genes: 537971.5.peg.93

19. palmitoyl-cardiolipin synthase (CLPNS160)
   2 Phosphatidylglycerol (dihexadecanoyl, n-C16:0) <=> cardiolipin (tetrahexadecanoyl, n-C16:0) + Glycerol  (cytosol)
   Genes: 537971.5.peg.93

20. stearoyl-cardiolipin synthase (CLPNS180)
   2 Phosphatidylglycerol (dioctadecanoyl, n-C18:0) <=> cardiolipin (tetraoctadecanoyl, n-C18:0) + Glycerol  (cytosol)
   Genes: 537971.5.peg.93

21. anteisopentadecanoyl-cardiolipin synthase (CLPNSAI15)
   2 Phosphatidylglycerol (12-methyl-tetradecanoyl, anteiso-C15) <=> cardiolipin (12-methyl-tetradecanoyl, anteiso-C15) + Glycerol  (cytosol)
   Genes: 537971.5.peg.93

22. anteisoheptadecanoyl-cardiolipin synthase (CLPNSAI17)
   2 Phosphatidylglycerol (14-methyl-hexadecanoyl, anteiso-C17) <=> cardiolipin (14-methyl-hexadecanoyl, anteiso-C17) + Glycerol  (cytosol)
   Genes: 537971.5.peg.93

23. isotetradecanoyl-cardiolipin synthase (CLPNSI14)
   2 Phosphatidylglycerol (12-methyltridecanoyl, iso-C14) <=> cardiolipin (12-methyl-tridecanoyl, iso-C14) + Glycerol  (cytosol)
   Genes: 537971.5.peg.93

24. isopentadecanoyl-cardiolipin synthase (CLPNSI15)
   2 Phosphatidylglycerol (13-methyltetradecanoyl, iso-C15) <=> cardiolipin (13-methyl-tetradecanoyl, iso-C15) + Glycerol  (cytosol)
   Genes: 537971.5.peg.93

25. isohexadecanoyl-cardiolipin synthase (CLPNSI16)
   2 Phosphatidylglycerol (14-methylpentadecanoyl, iso-C16) <=> cardiolipin (14-methyl-pentadecanoyl, iso-C16) + Glycerol  (cytosol)
   Genes: 537971.5.peg.93

26. isoheptadecanoyl-cardiolipin synthase (CLPNSI17)
   2 Phosphatidylglycerol (15-methyl-hexadecanoyl, iso-C17) <=> cardiolipin (15-methyl-hexadecanoyl, iso-C17) + Glycerol  (cytosol)
   Genes: 537971.5.peg.93

27. Phospholipase A1 (phosphatidylglycerol, n-C14:0) (PLIPA1G140)
   H2O + Phosphatidylglycerol (ditetradecanoyl, n-C14:0) => 2-Acyl-sn-glycero-3-phosphoglycerol (n-C14:0) + H+ + tetradecanoate (n-C14:0)  (cytosol)
   Genes: 537971.5.peg.788

28. Lysophospholipase L2 (2-acylglycerophosphoglycerol, n-C14:0) (LPLIPAL2G140)
   2-Acyl-sn-glycero-3-phosphoglycerol (n-C14:0) + H2O => Glycerophosphoglycerol + H+ + tetradecanoate (n-C14:0)  (cytosol)
   Genes: 537971.5.peg.1742

29. Phospholipase A2 (phosphatidylglycerol, n-C14:0) (PLIPA2G140)
   H2O + Phosphatidylglycerol (ditetradecanoyl, n-C14:0) => 1-Acyl-sn-glycero-3-phosphoglycerol (n-C14:0) + H+ + tetradecanoate (n-C14:0)  (cytosol)
   Genes: 537971.5.peg.788

30. Lysophospholipase L1 (2-acylglycerophosphoglycerol, n-C14:0) (LPLIPAL1G140)
   1-Acyl-sn-glycero-3-phosphoglycerol (n-C14:0) + H2O => Glycerophosphoglycerol + H+ + tetradecanoate (n-C14:0)  (cytosol)
   Genes: 537971.5.peg.1742

31. Phosphatidylserine syntase (n-C14:0) (PSSA140)
   CDP-1,2-ditetradecanoylglycerol + L-serine => CMP + H+ + phosphatidylserine (ditetradecanoyl, n-C14:0)  (cytosol)
   Genes: 537971.5.peg.1899

32. Phosphatidylserine decarboxylase (n-C14:0) (PSD140)
   H+ + phosphatidylserine (ditetradecanoyl, n-C14:0) => CO2 + phosphatidylethanolamine (ditetradecanoyl, n-C14:0)  (cytosol)
   Genes: 537971.5.peg.1213

33. Phospholipase A1 (phosphatidylethanolamine, n-C14:0) (PLIPA1E140)
   H2O + phosphatidylethanolamine (ditetradecanoyl, n-C14:0) => 2-Acyl-sn-glycero-3-phosphoethanolamine (n-C14:0) + H+ + tetradecanoate (n-C14:0)  (cytosol)
   Genes: 537971.5.peg.788

34. Lysophospholipase L2 (2-acylglycerophosphoethanolamine, n-C14:0) (LPLIPAL2E140)
   2-Acyl-sn-glycero-3-phosphoethanolamine (n-C14:0) + H2O => sn-Glycero-3-phosphoethanolamine + H+ + tetradecanoate (n-C14:0)  (cytosol)
   Genes: 537971.5.peg.1742

35. Phospholipase A2 (phosphatidylethanolamine, n-C14:0) (PLIPA2E140)
   H2O + phosphatidylethanolamine (ditetradecanoyl, n-C14:0) => 1-Acyl-sn-glycero-3-phosphoethanolamine (n-C14:0) + H+ + tetradecanoate (n-C14:0)  (cytosol)
   Genes: 537971.5.peg.788

36. Lysophospholipase L1 (2-acylglycerophosphoethanolamine, n-C14:0) (LPLIPAL1E140)
   1-Acyl-sn-glycero-3-phosphoethanolamine (n-C14:0) + H2O => sn-Glycero-3-phosphoethanolamine + H+ + tetradecanoate (n-C14:0)  (cytosol)
   Genes: 537971.5.peg.1742

37. Phospholipase A1 (phosphatidate, n-C14:0) (PLIPA1A140)
   H2O + 1,2-ditetradecanoyl-sn-glycerol 3-phosphate => 2-tetradecanoyl-sn-glycerol 3-phosphate + tetradecanoate (n-C14:0)  (cytosol)
   Genes: 537971.5.peg.788

38. Lysophospholipase L2 (2-acylglycerophosphotidate, n-C14:0) (LPLIPAL2A140), EC 3.1.1.5
   2-tetradecanoyl-sn-glycerol 3-phosphate + H2O => Glycerol 3-phosphate + 2 H+ + tetradecanoate (n-C14:0)  (cytosol)
   Genes: 537971.5.peg.1742

39. glycerol-3-phosphate acyltransferase (C12:0) (G3PAT120), EC 2.3.1.15
   Dodecanoyl-ACP (n-C12:0ACP) + Glycerol 3-phosphate => 1-acyl-sn-glycerol 3-phosphate(2-) + acyl carrier protein  (cytosol)
   Genes: 537971.5.peg.2060 and 537971.5.peg.947

40. 1-tetradecanoyl-sn-glycerol 3-phosphate O-acyltransferase (n-C12:0) (AGPAT120), EC 2.3.1.51
   1-acyl-sn-glycerol 3-phosphate(2-) + Dodecanoyl-ACP (n-C12:0ACP) => acyl carrier protein + 1,2-didodecanoyl-sn-glycerol 3-phosphate  (cytosol)
   Genes: 537971.5.peg.1424

41. CDP-diacylglycerol synthetase (n-C12:0) (DASYN120), EC 2.7.7.41
   CTP + H+ + 1,2-didodecanoyl-sn-glycerol 3-phosphate => CDP-1,2-didodecanoylglycerol + Diphosphate  (cytosol)
   Genes: 537971.5.peg.666

42. Phosphatidylglycerol synthase (n-C12:0) (PGSA120), EC 2.7.8.5
   CDP-1,2-didodecanoylglycerol + Glycerol 3-phosphate => CMP + H+ + Phosphatidylglycerophosphate (didodecanoyl, n-C12:0)  (cytosol)
   Genes: 537971.5.peg.1663

43. phosphatidylglycerol phosphate phosphatase (n-C14:0) (PGPP120), EC 3.1.3.27
   H2O + Phosphatidylglycerophosphate (didodecanoyl, n-C12:0) => Phosphatidylglycerol (didodecanoyl, n-C12:0) + phosphate  (cytosol)
   Genes: 537971.5.peg.619

44. Phospholipase A1 (phosphatidylglycerol, n-C12:0) (PLIPA1G120)
   H2O + Phosphatidylglycerol (didodecanoyl, n-C12:0) => 2-Acyl-sn-glycero-3-phosphoglycerol (n-C12:0) + laurate + H+  (cytosol)
   Genes: 537971.5.peg.788

45. Lysophospholipase L2 (2-acylglycerophosphoglycerol, n-C12:0) (LPLIPAL2G120)
   2-Acyl-sn-glycero-3-phosphoglycerol (n-C12:0) + H2O => laurate + Glycerophosphoglycerol + H+  (cytosol)
   Genes: 537971.5.peg.1742

46. Phospholipase A2 (phosphatidylglycerol, n-C12:0) (PLIPA2G120)
   H2O + Phosphatidylglycerol (didodecanoyl, n-C12:0) => 1-Acyl-sn-glycero-3-phosphoglycerol (n-C12:0) + laurate + H+  (cytosol)
   Genes: 537971.5.peg.788

47. Lysophospholipase L1 (2-acylglycerophosphoglycerol, n-C12:0) (LPLIPAL1G120)
   1-Acyl-sn-glycero-3-phosphoglycerol (n-C12:0) + H2O => laurate + Glycerophosphoglycerol + H+  (cytosol)
   Genes: 537971.5.peg.1742

48. Phosphatidylserine syntase (n-C12:0) (PSSA120), EC 2.7.8.8
   CDP-1,2-didodecanoylglycerol + L-serine => CMP + H+ + phosphatidylserine (didodecanoyl, n-C12:0)  (cytosol)
   Genes: 537971.5.peg.1899

49. Phosphatidylserine decarboxylase (n-C12:0) (PSD120), EC 4.1.1.65
   H+ + phosphatidylserine (didodecanoyl, n-C12:0) => CO2 + phosphatidylethanolamine (didodecanoyl, n-C12:0)  (cytosol)
   Genes: 537971.5.peg.1213

50. Phospholipase A1 (phosphatidylethanolamine, n-C12:0) (PLIPA1E120)
   H2O + phosphatidylethanolamine (didodecanoyl, n-C12:0) => 2-Acyl-sn-glycero-3-phosphoethanolamine (n-C12:0) + laurate + H+  (cytosol)
   Genes: 537971.5.peg.788

51. Lysophospholipase L2 (2-acylglycerophosphoethanolamine, n-C12:0) (LPLIPAL2E120)
   2-Acyl-sn-glycero-3-phosphoethanolamine (n-C12:0) + H2O => laurate + sn-Glycero-3-phosphoethanolamine + H+  (cytosol)
   Genes: 537971.5.peg.1742

52. Phospholipase A2 (phosphatidylethanolamine, n-C12:0) (PLIPA2E120)
   H2O + phosphatidylethanolamine (didodecanoyl, n-C12:0) => 1-Acyl-sn-glycero-3-phosphoethanolamine (n-C12:0) + laurate + H+  (cytosol)
   Genes: 537971.5.peg.788

53. Lysophospholipase L1 (2-acylglycerophosphoethanolamine, n-C12:0) (LPLIPAL1E120)
   1-Acyl-sn-glycero-3-phosphoethanolamine (n-C12:0) + H2O => laurate + sn-Glycero-3-phosphoethanolamine + H+  (cytosol)
   Genes: 537971.5.peg.1742

54. Phospholipase A1 (phosphatidate, n-C12:0) (PLIPA1A120)
   H2O + 1,2-didodecanoyl-sn-glycerol 3-phosphate => 2-dodecanoyl-sn-glycerol 3-phosphate + laurate  (cytosol)
   Genes: 537971.5.peg.788

55. Lysophospholipase L2 (2-acylglycerophosphotidate, n-C12:0) (LPLIPAL2A120), EC 3.1.1.5
   2-dodecanoyl-sn-glycerol 3-phosphate + H2O => laurate + Glycerol 3-phosphate + 2 H+  (cytosol)
   Genes: 537971.5.peg.1742

56. glycerol-3-phosphate acyltransferase (C14:0) (G3PAT140), EC 2.3.1.15
   Glycerol 3-phosphate + Myristoyl-ACP (n-C14:0ACP) => 1-tetradecanoyl-sn-glycerol 3-phosphate + acyl carrier protein  (cytosol)
   Genes: 537971.5.peg.2060 and 537971.5.peg.947

57. 1-tetradecanoyl-sn-glycerol 3-phosphate O-acyltransferase (n-C14:0) (AGPAT140), EC 2.3.1.51
   1-tetradecanoyl-sn-glycerol 3-phosphate + Myristoyl-ACP (n-C14:0ACP) => acyl carrier protein + 1,2-ditetradecanoyl-sn-glycerol 3-phosphate  (cytosol)
   Genes: 537971.5.peg.1424

58. Phospholipase A2 (phosphatidate, n-C14:0) (PLIPA2A140)
   H2O + 1,2-ditetradecanoyl-sn-glycerol 3-phosphate => 1-tetradecanoyl-sn-glycerol 3-phosphate + H+ + tetradecanoate (n-C14:0)  (cytosol)
   Genes: 537971.5.peg.788

59. Lysophospholipase L1 (2-acylglycerophosphotidate, n-C14:0) (LPLIPAL1A140)
   1-tetradecanoyl-sn-glycerol 3-phosphate + H2O => Glycerol 3-phosphate + H+ + tetradecanoate (n-C14:0)  (cytosol)
   Genes: 537971.5.peg.1742

60. glycerol-3-phosphate acyltransferase (C14:1) (G3PAT141), EC 2.3.1.15
   Glycerol 3-phosphate + cis-tetradec-7-enoyl-[acyl-carrier protein] (n-C14:1) => 1-tetradec-7-enoyl-sn-glycerol 3-phosphate + acyl carrier protein  (cytosol)
   Genes: 537971.5.peg.2060 and 537971.5.peg.947

61. 1-tetradec-7-enoyl-sn-glycerol 3-phosphate O-acyltransferase (n-C14:1) (AGPAT141), EC 2.3.1.51
   1-tetradec-7-enoyl-sn-glycerol 3-phosphate + cis-tetradec-7-enoyl-[acyl-carrier protein] (n-C14:1) => acyl carrier protein + 1,2-ditetradec-7-enoyl-sn-glycerol 3-phosphate  (cytosol)
   Genes: 537971.5.peg.1424

62. CDP-diacylglycerol synthetase (n-C14:1) (DASYN141), EC 2.7.7.41
   CTP + H+ + 1,2-ditetradec-7-enoyl-sn-glycerol 3-phosphate => CDP-1,2-ditetradec-7-enoylglycerol + Diphosphate  (cytosol)
   Genes: 537971.5.peg.666

63. Phosphatidylglycerol synthase (n-C14:1) (PGSA141)
   CDP-1,2-ditetradec-7-enoylglycerol + Glycerol 3-phosphate => CMP + H+ + Phosphatidylglycerophosphate (ditetradec-7-enoyl, n-C14:1)  (cytosol)
   Genes: 537971.5.peg.1663

64. phosphatidylglycerol phosphate phosphatase (n-C14:1) (PGPP141)
   H2O + Phosphatidylglycerophosphate (ditetradec-7-enoyl, n-C14:1) => Phosphatidylglycerol (ditetradec-7-enoyl, n-C14:1) + phosphate  (cytosol)
   Genes: 537971.5.peg.619

65. Phospholipase A1 (phosphatidylglycerol, n-C14:1) (PLIPA1G141)
   H2O + Phosphatidylglycerol (ditetradec-7-enoyl, n-C14:1) => 2-Acyl-sn-glycero-3-phosphoglycerol (n-C14:1) + H+ + tetradecenoate (n-C14:1)  (cytosol)
   Genes: 537971.5.peg.788

66. Lysophospholipase L2 (2-acylglycerophosphoglycerol, n-C14:1) (LPLIPAL2G141)
   2-Acyl-sn-glycero-3-phosphoglycerol (n-C14:1) + H2O => Glycerophosphoglycerol + H+ + tetradecenoate (n-C14:1)  (cytosol)
   Genes: 537971.5.peg.1742

67. Phospholipase A2 (phosphatidylglycerol, n-C14:1) (PLIPA2G141)
   H2O + Phosphatidylglycerol (ditetradec-7-enoyl, n-C14:1) => 1-Acyl-sn-glycero-3-phosphoglycerol (n-C14:1) + H+ + tetradecenoate (n-C14:1)  (cytosol)
   Genes: 537971.5.peg.788

68. Lysophospholipase L1 (2-acylglycerophosphoglycerol, n-C14:1) (LPLIPAL1G141)
   1-Acyl-sn-glycero-3-phosphoglycerol (n-C14:1) + H2O => Glycerophosphoglycerol + H+ + tetradecenoate (n-C14:1)  (cytosol)
   Genes: 537971.5.peg.1742

69. Phosphatidylserine syntase (n-C14:1) (PSSA141)
   CDP-1,2-ditetradec-7-enoylglycerol + L-serine => CMP + H+ + phosphatidylserine (ditetradec-7-enoyl, n-C14:1)  (cytosol)
   Genes: 537971.5.peg.1899

70. Phosphatidylserine decarboxylase (n-C14:1) (PSD141)
   H+ + phosphatidylserine (ditetradec-7-enoyl, n-C14:1) => CO2 + phosphatidylethanolamine (ditetradec-7-enoyl, n-C14:1)  (cytosol)
   Genes: 537971.5.peg.1213

71. Phospholipase A1 (phosphatidylethanolamine, n-C14:1) (PLIPA1E141)
   H2O + phosphatidylethanolamine (ditetradec-7-enoyl, n-C14:1) => 2-Acyl-sn-glycero-3-phosphoethanolamine (n-C14:1) + H+ + tetradecenoate (n-C14:1)  (cytosol)
   Genes: 537971.5.peg.788

72. Lysophospholipase L2 (2-acylglycerophosphoethanolamine, n-C14:1) (LPLIPAL2E141)
   2-Acyl-sn-glycero-3-phosphoethanolamine (n-C14:1) + H2O => sn-Glycero-3-phosphoethanolamine + H+ + tetradecenoate (n-C14:1)  (cytosol)
   Genes: 537971.5.peg.1742

73. Phospholipase A2 (phosphatidylethanolamine, n-C14:1) (PLIPA2E141)
   H2O + phosphatidylethanolamine (ditetradec-7-enoyl, n-C14:1) => 1-Acyl-sn-glycero-3-phosphoethanolamine (n-C14:1) + H+ + tetradecenoate (n-C14:1)  (cytosol)
   Genes: 537971.5.peg.788

74. Lysophospholipase L1 (2-acylglycerophosphoethanolamine, n-C14:1) (LPLIPAL1E141)
   1-Acyl-sn-glycero-3-phosphoethanolamine (n-C14:1) + H2O => sn-Glycero-3-phosphoethanolamine + H+ + tetradecenoate (n-C14:1)  (cytosol)
   Genes: 537971.5.peg.1742

75. Phospholipase A1 (phosphatidate, n-C14:1) (PLIPA1A141)
   H2O + 1,2-ditetradec-7-enoyl-sn-glycerol 3-phosphate => 2-tetradec-7-enoyl-sn-glycerol 3-phosphate + tetradecenoate (n-C14:1)  (cytosol)
   Genes: 537971.5.peg.788

76. Lysophospholipase L2 (2-acylglycerophosphotidate, n-C14:1) (LPLIPAL2A141), EC 3.1.1.5
   2-tetradec-7-enoyl-sn-glycerol 3-phosphate + H2O => Glycerol 3-phosphate + 2 H+ + tetradecenoate (n-C14:1)  (cytosol)
   Genes: 537971.5.peg.1742

77. glycerol-3-phosphate acyltransferase (C16:0) (G3PAT160), EC 2.3.1.15
   Glycerol 3-phosphate + Palmitoyl-ACP (n-C16:0ACP) => 1-hexadecanoyl-sn-glycerol 3-phosphate + acyl carrier protein  (cytosol)
   Genes: 537971.5.peg.2060 and 537971.5.peg.947

78. palmitoyl-1-acylglycerol-3-phosphate O-acyltransferase (ACOAAGPAT160)
   1-hexadecanoyl-sn-glycerol 3-phosphate + Palmitoyl-CoA (n-C16:0CoA) => CoA + 1,2-dihexadecanoyl-sn-glycerol 3-phosphate  (cytosol)
   Genes: 537971.5.peg.1424

79. CDP-diacylglycerol synthetase (n-C16:0) (DASYN160), EC 2.7.7.41
   CTP + H+ + 1,2-dihexadecanoyl-sn-glycerol 3-phosphate => CDP-1,2-dihexadecanoylglycerol + Diphosphate  (cytosol)
   Genes: 537971.5.peg.666

80. Phosphatidylglycerol synthase (n-C16:0) (PGSA160), EC 2.7.8.5
   CDP-1,2-dihexadecanoylglycerol + Glycerol 3-phosphate => CMP + H+ + Phosphatidylglycerophosphate (dihexadecanoyl, n-C16:0)  (cytosol)
   Genes: 537971.5.peg.1663

81. phosphatidylglycerol phosphate phosphatase (n-C16:0) (PGPP160), EC 3.1.3.27
   H2O + Phosphatidylglycerophosphate (dihexadecanoyl, n-C16:0) => Phosphatidylglycerol (dihexadecanoyl, n-C16:0) + phosphate  (cytosol)
   Genes: 537971.5.peg.619

82. Phospholipase A1 (phosphatidylglycerol, n-C16:0) (PLIPA1G160)
   H2O + Phosphatidylglycerol (dihexadecanoyl, n-C16:0) => 2-Acyl-sn-glycero-3-phosphoglycerol (n-C16:0) + H+ + Hexadecanoate (n-C16:0)  (cytosol)
   Genes: 537971.5.peg.788

83. Lysophospholipase L2 (2-acylglycerophosphoglycerol, n-C16:0) (LPLIPAL2G160)
   2-Acyl-sn-glycero-3-phosphoglycerol (n-C16:0) + H2O => Glycerophosphoglycerol + H+ + Hexadecanoate (n-C16:0)  (cytosol)
   Genes: 537971.5.peg.1742

84. Phospholipase A2 (phosphatidylglycerol, n-C16:0) (PLIPA2G160)
   H2O + Phosphatidylglycerol (dihexadecanoyl, n-C16:0) => 1-Acyl-sn-glycero-3-phosphoglycerol (n-C16:0) + H+ + Hexadecanoate (n-C16:0)  (cytosol)
   Genes: 537971.5.peg.788

85. Lysophospholipase L1 (2-acylglycerophosphoglycerol, n-C16:0) (LPLIPAL1G160)
   1-Acyl-sn-glycero-3-phosphoglycerol (n-C16:0) + H2O => Glycerophosphoglycerol + H+ + Hexadecanoate (n-C16:0)  (cytosol)
   Genes: 537971.5.peg.1742

86. Phosphatidylserine syntase (n-C16:0) (PSSA160), EC 2.7.8.8
   CDP-1,2-dihexadecanoylglycerol + L-serine => CMP + H+ + phosphatidylserine (dihexadecanoyl, n-C16:0)  (cytosol)
   Genes: 537971.5.peg.1899

87. Phosphatidylserine decarboxylase (n-C16:0) (PSD160), EC 4.1.1.65
   H+ + phosphatidylserine (dihexadecanoyl, n-C16:0) => CO2 + phosphatidylethanolamine (dihexadecanoyl, n-C16:0)  (cytosol)
   Genes: 537971.5.peg.1213

88. Phospholipase A1 (phosphatidylethanolamine, n-C16:0) (PLIPA1E160), EC 3.1.1.32
   H2O + phosphatidylethanolamine (dihexadecanoyl, n-C16:0) => 2-Acyl-sn-glycero-3-phosphoethanolamine (n-C16:0) + H+ + Hexadecanoate (n-C16:0)  (cytosol)
   Genes: 537971.5.peg.788

89. Lysophospholipase L2 (2-acylglycerophosphoethanolamine, n-C16:0) (LPLIPAL2E160), EC 3.1.1.5
   2-Acyl-sn-glycero-3-phosphoethanolamine (n-C16:0) + H2O => sn-Glycero-3-phosphoethanolamine + H+ + Hexadecanoate (n-C16:0)  (cytosol)
   Genes: 537971.5.peg.1742

90. Phospholipase A2 (phosphatidylethanolamine, n-C16:0) (PLIPA2E160)
   H2O + phosphatidylethanolamine (dihexadecanoyl, n-C16:0) => 1-Acyl-sn-glycero-3-phosphoethanolamine (n-C16:0) + H+ + Hexadecanoate (n-C16:0)  (cytosol)
   Genes: 537971.5.peg.788

91. Lysophospholipase L1 (2-acylglycerophosphoethanolamine, n-C16:0) (LPLIPAL1E160)
   1-Acyl-sn-glycero-3-phosphoethanolamine (n-C16:0) + H2O => sn-Glycero-3-phosphoethanolamine + H+ + Hexadecanoate (n-C16:0)  (cytosol)
   Genes: 537971.5.peg.1742

92. Phospholipase A1 (phosphatidate, n-C16:0) (PLIPA1A160)
   H2O + 1,2-dihexadecanoyl-sn-glycerol 3-phosphate => 2-hexadecanoyl-sn-glycerol 3-phosphate + Hexadecanoate (n-C16:0)  (cytosol)
   Genes: 537971.5.peg.788

93. Lysophospholipase L2 (2-acylglycerophosphotidate, n-C16:0) (LPLIPAL2A160), EC 3.1.1.5
   2-hexadecanoyl-sn-glycerol 3-phosphate + H2O => Glycerol 3-phosphate + 2 H+ + Hexadecanoate (n-C16:0)  (cytosol)
   Genes: 537971.5.peg.1742

94. glycerol-3-phosphate acyltransferase (C16:1) (G3PAT161), EC 2.3.1.15
   Glycerol 3-phosphate + cis-hexadec-9-enoyl-[acyl-carrier protein] (n-C16:1) => 1-hexadec-9-enoyl-sn-glycerol 3-phosphate + acyl carrier protein  (cytosol)
   Genes: 537971.5.peg.2060 and 537971.5.peg.947

95. 1-hexadec-7-enoyl-sn-glycerol 3-phosphate O-acyltransferase (n-C16:1) (AGPAT161), EC 2.3.1.51
   1-hexadec-9-enoyl-sn-glycerol 3-phosphate + cis-hexadec-9-enoyl-[acyl-carrier protein] (n-C16:1) => acyl carrier protein + 1,2-dihexadec-9-enoyl-sn-glycerol 3-phosphate  (cytosol)
   Genes: 537971.5.peg.1424

96. CDP-diacylglycerol synthetase (n-C16:1) (DASYN161), EC 2.7.7.41
   CTP + H+ + 1,2-dihexadec-9-enoyl-sn-glycerol 3-phosphate => CDP-1,2-dihexadec-9-enoylglycerol + Diphosphate  (cytosol)
   Genes: 537971.5.peg.666

97. Phosphatidylglycerol synthase (n-C16:1) (PGSA161), EC 2.7.8.5
   CDP-1,2-dihexadec-9-enoylglycerol + Glycerol 3-phosphate => CMP + H+ + Phosphatidylglycerophosphate (dihexadec-9-enoyl, n-C16:1)  (cytosol)
   Genes: 537971.5.peg.1663

98. phosphatidylglycerol phosphate phosphatase (n-C16:1) (PGPP161), EC 3.1.3.27
   H2O + Phosphatidylglycerophosphate (dihexadec-9-enoyl, n-C16:1) => Phosphatidylglycerol (dihexadec-9-enoyl, n-C16:1) + phosphate  (cytosol)
   Genes: 537971.5.peg.619

99. Phospholipase A1 (phosphatidylglycerol, n-C16:1) (PLIPA1G161)
   H2O + Phosphatidylglycerol (dihexadec-9-enoyl, n-C16:1) => 2-Acyl-sn-glycero-3-phosphoglycerol (n-C16:1) + H+ + Hexadecenoate (n-C16:1)  (cytosol)
   Genes: 537971.5.peg.788

100. Lysophospholipase L2 (2-acylglycerophosphoglycerol, n-C16:1) (LPLIPAL2G161)
   2-Acyl-sn-glycero-3-phosphoglycerol (n-C16:1) + H2O => Glycerophosphoglycerol + H+ + Hexadecenoate (n-C16:1)  (cytosol)
   Genes: 537971.5.peg.1742

101. Phospholipase A2 (phosphatidylglycerol, n-C16:1) (PLIPA2G161)
   H2O + Phosphatidylglycerol (dihexadec-9-enoyl, n-C16:1) => 1-Acyl-sn-glycero-3-phosphoglycerol (n-C16:1) + H+ + Hexadecenoate (n-C16:1)  (cytosol)
   Genes: 537971.5.peg.788

102. Lysophospholipase L1 (2-acylglycerophosphoglycerol, n-C16:1) (LPLIPAL1G161)
   1-Acyl-sn-glycero-3-phosphoglycerol (n-C16:1) + H2O => Glycerophosphoglycerol + H+ + Hexadecenoate (n-C16:1)  (cytosol)
   Genes: 537971.5.peg.1742

103. Phosphatidylserine syntase (n-C16:1) (PSSA161), EC 2.7.8.8
   CDP-1,2-dihexadec-9-enoylglycerol + L-serine => CMP + H+ + phosphatidylserine (dihexadec-9-enoyl, n-C16:1)  (cytosol)
   Genes: 537971.5.peg.1899

104. Phosphatidylserine decarboxylase (n-C16:1) (PSD161), EC 4.1.1.65
   H+ + phosphatidylserine (dihexadec-9-enoyl, n-C16:1) => CO2 + phosphatidylethanolamine (dihexadec-9enoyl, n-C16:1)  (cytosol)
   Genes: 537971.5.peg.1213

105. Phospholipase A1 (phosphatidylethanolamine, n-C16:1) (PLIPA1E161)
   H2O + phosphatidylethanolamine (dihexadec-9enoyl, n-C16:1) => 2-Acyl-sn-glycero-3-phosphoethanolamine (n-C16:1) + H+ + Hexadecenoate (n-C16:1)  (cytosol)
   Genes: 537971.5.peg.788

106. Lysophospholipase L2 (2-acylglycerophosphoethanolamine, n-C16:1) (LPLIPAL2E161)
   2-Acyl-sn-glycero-3-phosphoethanolamine (n-C16:1) + H2O => sn-Glycero-3-phosphoethanolamine + H+ + Hexadecenoate (n-C16:1)  (cytosol)
   Genes: 537971.5.peg.1742

107. Phospholipase A2 (phosphatidylethanolamine, n-C16:1) (PLIPA2E161)
   H2O + phosphatidylethanolamine (dihexadec-9enoyl, n-C16:1) => 1-Acyl-sn-glycero-3-phosphoethanolamine (n-C16:1) + H+ + Hexadecenoate (n-C16:1)  (cytosol)
   Genes: 537971.5.peg.788

108. Lysophospholipase L1 (2-acylglycerophosphoethanolamine, n-C16:1) (LPLIPAL1E161)
   1-Acyl-sn-glycero-3-phosphoethanolamine (n-C16:1) + H2O => sn-Glycero-3-phosphoethanolamine + H+ + Hexadecenoate (n-C16:1)  (cytosol)
   Genes: 537971.5.peg.1742

109. Phospholipase A1 (phosphatidate, n-C16:1) (PLIPA1A161)
   H2O + 1,2-dihexadec-9-enoyl-sn-glycerol 3-phosphate => 2-hexadec-9-enoyl-sn-glycerol 3-phosphate + Hexadecenoate (n-C16:1)  (cytosol)
   Genes: 537971.5.peg.788

110. Lysophospholipase L2 (2-acylglycerophosphotidate, n-C16:1) (LPLIPAL2A161)
   2-hexadec-9-enoyl-sn-glycerol 3-phosphate + H2O => Glycerol 3-phosphate + 2 H+ + Hexadecenoate (n-C16:1)  (cytosol)
   Genes: 537971.5.peg.1742

111. glycerol-3-phosphate acyltransferase (C18:0) (G3PAT180), EC 2.3.1.15
   Glycerol 3-phosphate + Octadecanoyl-ACP (n-C18:0ACP) => 1-octadecanoyl-sn-glycerol 3-phosphate + acyl carrier protein  (cytosol)
   Genes: 537971.5.peg.2060 and 537971.5.peg.947

112. stearoyl-1-acylglycerol-3-phosphate O-acyltransferase (ACOAAGPAT180)
   1-octadecanoyl-sn-glycerol 3-phosphate + Stearoyl-CoA (n-C18:0CoA) => CoA + 1,2-dioctadecanoyl-sn-glycerol 3-phosphate  (cytosol)
   Genes: 537971.5.peg.1424

113. CDP-diacylglycerol synthetase (n-C18:0) (DASYN180), EC 2.7.7.41
   CTP + H+ + 1,2-dioctadecanoyl-sn-glycerol 3-phosphate => CDP-1,2-dioctadecanoylglycerol + Diphosphate  (cytosol)
   Genes: 537971.5.peg.666

114. Phosphatidylglycerol synthase (n-C18:0) (PGSA180), EC 2.7.8.5
   CDP-1,2-dioctadecanoylglycerol + Glycerol 3-phosphate => CMP + H+ + Phosphatidylglycerophosphate (dioctadecanoyl, n-C18:0)  (cytosol)
   Genes: 537971.5.peg.1663